GCA_025148125.1 (dienerlab/2026_strain_course): sucrose biosynthesis III
Organism: an organism or community that the file does not name
4 reactions and 1 gene.

reaction | equation | compartment | EC | gene rule | PMID
rxn00558_c0: D-glucose-6-phosphate aldose-ketose-isomerase | D-glucose-6-phosphate ⇌ D-fructose-6-phosphate | cytosol | 5.3.1.9 | CP102267_1_3756 | -
rxn02380_c0: beta-D-Glucose 6-phosphate ketol-isomerase | beta-D-Glucose 6-phosphate ⇌ D-fructose-6-phosphate | cytosol | 5.3.1.9 | CP102267_1_3756 | -
rxn01977_c0: alpha-D-Glucose 6-phosphate ketol-isomerase | D-glucose-6-phosphate ⇌ beta-D-Glucose 6-phosphate | cytosol | 5.3.1.9 | CP102267_1_3756 | -
rxn15364_c0: alpha-D-Glucose 6-phosphate ketol-isomerase | 6-O-phosphonato-alpha-D-glucopyranose ⇌ 6-O-phosphonato-beta-D-fructofuranose | cytosol | 5.3.1.9 | CP102267_1_3756 | -